# Cardiolipin Biosynthesis CL(a-13:0/14:0/i-16:0/i-18:0) (SMP0230807)

Organism: Homo sapiens
Category: Metabolite Pathway / Metabolic

## Reactions among these elements
1. Dihydroxyacetone phosphate + NADH => Glycerol 3-phosphate + NAD; catalyst: Glycerol-3-phosphate dehydrogenase [NAD(+)], cytoplasmic (GPD1)
2. Anteisotridecanoyl-CoA + Glycerol 3-phosphate => Coenzyme A + LysoPA(a-13:0/0:0); catalyst: Glycerol-3-phosphate acyltransferase (GPAM)

## Proteins
Glycerol-3-phosphate dehydrogenase [NAD(+)], cytoplasmic (GPD1, P21695); 1-Acyl-sn-glycerol-3-phosphate acyltransferase epsilon (AGPAT5, Q9NUQ2); Phosphatidate cytidylyltransferase 2 (CDS2, O95674); CDP-diacylglycerol--glycerol-3-phosphate 3-phosphatidyltransferase, mitochondrial (PGS1, Q32NB8); Phosphatidylglycerophosphatase and protein-tyrosine phosphatase 1 (PTPMT1, Q8WUK0); Cardiolipin synthase (CRLS1, Q9UJA2); Glycerol-3-phosphate acyltransferase

## Genes in the diagram
GPAM

## Metabolites
Anteisotridecanoyl-CoA; CDP-DG(i-16:0/i-18:0); Coenzyme A; Cytidine monophosphate; Cytidine triphosphate; Dihydroxyacetone phosphate; Glycerol 3-phosphate; Hydrogen Ion; LysoPA(a-13:0/0:0); NAD; NADH; PG(16:0/16:0); Phosphate; Pyrophosphate; Tetradecanoyl-CoA ; Water

## Description
Cardiolipin (CL) is an important component of the inner mitochondrial membrane where it constitutes about 20% of the total lipid composition. It is essential for the optimal function of numerous enzymes that are involved in mitochondrial energy metabolism (Wikipedia). Cardiolipin biosynthesis occurs mainly in the mitochondria, but there also exists an alternative synthesis route for CDP-diacylglycerol that takes place in the endoplasmic reticulum. This second route may supplement this pathway. All membrane-localized enzymes are coloured dark green in the image. First, dihydroxyacetone phosphate (or glycerone phosphate) from glycolysis is used by the cytosolic enzyme glycerol-3-phosphate dehydrogenase [NAD(+)] to synthesize sn-glycerol 3-phosphate. Second, the mitochondrial outer membrane enzyme glycerol-3-phosphate acyltransferase esterifies an acyl-group to the sn-1 position of sn-glycerol 3-phosphate to form 1-acyl-sn-glycerol 3-phosphate (lysophosphatidic acid or LPA). Third, the enzyme 1-acyl-sn-glycerol-3-phosphate acyltransferase converts LPA into phosphatidic acid (PA or 1,2-diacyl-sn-glycerol 3-phosphate) by esterifying an acyl-group to the sn-2 position of the glycerol backbone. PA is then transferred to the inner mitochondrial membrane to continue cardiolipin synthesis. Fourth, magnesium-dependent phosphatidate cytidylyltransferase catalyzes the conversion of PA into CDP-diacylglycerol. Fifth, CDP-diacylglycerol--glycerol-3-phosphate 3-phosphatidyltransferase synthesizes phosphatidylglycerophosphate (PGP). Sixth, phosphatidylglycerophosphatase and protein-tyrosine phosphatase dephosphorylates PGP to form phosphatidylglycerol (PG). Last, cardiolipin synthase catalyzes the synthesis of cardiolipin by transferring a phosphatidyl group from a second CDP-diacylglycerol to PG. It requires a divalent metal cation cofactor.

## References
PMID 16678169, PMID 21173190, PMID 22409430, PMID 18238778, PMID 24549054, PMID 7772607, PMID 14702039, PMID 17974005